Organism: Homo sapiens

## Associated metabolites
PA(22:4(7Z,10Z,13Z,16Z)/22:5(7Z,10Z,13Z,16Z,19Z)); PA(22:4(7Z,10Z,13Z,16Z)/22:6(4Z,7Z,10Z,12E,16Z,19Z)-OH(14)); PA(22:4(7Z,10Z,13Z,16Z)/22:6(4Z,7Z,10Z,13E,15E,19Z)-OH(17)); PA(22:4(7Z,10Z,13Z,16Z)/22:6(4Z,7Z,10Z,13Z,16Z,19Z)); PA(22:4(7Z,10Z,13Z,16Z)/22:6(4Z,7Z,11E,13Z,15E,19Z)-2OH(10S,17)); PA(22:4(7Z,10Z,13Z,16Z)/22:6(4Z,8Z,10Z,13Z,16Z,19Z)-OH(7)); PA(22:4(7Z,10Z,13Z,16Z)/22:6(5Z,7Z,10Z,13Z,16Z,19Z)-OH(4)); PA(22:4(7Z,10Z,13Z,16Z)/22:6(5Z,8E,10Z,13Z,15E,19Z)-2OH(7S, 17S)); PA(22:4(7Z,10Z,13Z,16Z)/24:0); PA(22:4(7Z,10Z,13Z,16Z)/24:1(15Z)); PA(22:4(7Z,10Z,13Z,16Z)/5-iso PGF2VI); PA(22:4(7Z,10Z,13Z,16Z)/6 keto-PGF1alpha); PA(22:4(7Z,10Z,13Z,16Z)/LTE4); PA(22:4(7Z,10Z,13Z,16Z)/PGD1); PA(22:4(7Z,10Z,13Z,16Z)/PGD2); PA(22:4(7Z,10Z,13Z,16Z)/PGE1); PA(22:4(7Z,10Z,13Z,16Z)/PGE2); PA(22:4(7Z,10Z,13Z,16Z)/PGF1alpha); PA(22:4(7Z,10Z,13Z,16Z)/PGF2alpha); PA(22:4(7Z,10Z,13Z,16Z)/PGJ2); PA(22:4(7Z,10Z,13Z,16Z)/TXB2); PA(22:5(4Z,7Z,10Z,13Z,16Z)/14:0); PA(22:5(4Z,7Z,10Z,13Z,16Z)/14:1(9Z)); PA(22:5(4Z,7Z,10Z,13Z,16Z)/15:0); PA(22:5(4Z,7Z,10Z,13Z,16Z)/16:0); PA(22:5(4Z,7Z,10Z,13Z,16Z)/16:1(9Z)); PA(22:5(4Z,7Z,10Z,13Z,16Z)/18:0); PA(22:5(4Z,7Z,10Z,13Z,16Z)/18:1(11Z)); PA(22:5(4Z,7Z,10Z,13Z,16Z)/18:1(12Z)-2OH(9,10)); PA(22:5(4Z,7Z,10Z,13Z,16Z)/18:1(12Z)-O(9S,10R)); PA(22:5(4Z,7Z,10Z,13Z,16Z)/18:1(9Z)); PA(22:5(4Z,7Z,10Z,13Z,16Z)/18:1(9Z)-O(12,13)); PA(22:5(4Z,7Z,10Z,13Z,16Z)/18:2(10E,12Z)+=O(9)); PA(22:5(4Z,7Z,10Z,13Z,16Z)/18:2(9Z,11E)+=O(13)); PA(22:5(4Z,7Z,10Z,13Z,16Z)/18:2(9Z,12Z)); PA(22:5(4Z,7Z,10Z,13Z,16Z)/18:3(10,12,15)-OH(9)); PA(22:5(4Z,7Z,10Z,13Z,16Z)/18:3(6Z,9Z,12Z)); PA(22:5(4Z,7Z,10Z,13Z,16Z)/18:3(9,11,15)-OH(13)); PA(22:5(4Z,7Z,10Z,13Z,16Z)/18:3(9Z,12Z,15Z)); PA(22:5(4Z,7Z,10Z,13Z,16Z)/18:4(6Z,9Z,12Z,15Z)); PA(22:5(4Z,7Z,10Z,13Z,16Z)/20:0); PA(22:5(4Z,7Z,10Z,13Z,16Z)/20:1(11Z)); PA(22:5(4Z,7Z,10Z,13Z,16Z)/20:2(11Z,14Z)); PA(22:5(4Z,7Z,10Z,13Z,16Z)/20:3(5Z,11Z,14Z)-O(8,9)); PA(22:5(4Z,7Z,10Z,13Z,16Z)/20:3(5Z,8Z,11Z)); PA(22:5(4Z,7Z,10Z,13Z,16Z)/20:3(5Z,8Z,11Z)-O(14R,15S)); PA(22:5(4Z,7Z,10Z,13Z,16Z)/20:3(5Z,8Z,14Z)-O(11S,12R)); PA(22:5(4Z,7Z,10Z,13Z,16Z)/20:3(6,8,11)-OH(5)); PA(22:5(4Z,7Z,10Z,13Z,16Z)/20:3(8Z,11Z,14Z)); PA(22:5(4Z,7Z,10Z,13Z,16Z)/20:3(8Z,11Z,14Z)-2OH(5,6)); PA(22:5(4Z,7Z,10Z,13Z,16Z)/20:3(8Z,11Z,14Z)-O(5,6)); PA(22:5(4Z,7Z,10Z,13Z,16Z)/20:4(5E,8Z,12Z,14Z)-OH(11R)); PA(22:5(4Z,7Z,10Z,13Z,16Z)/20:4(5Z,7E,11Z,14Z)-OH(9)); PA(22:5(4Z,7Z,10Z,13Z,16Z)/20:4(5Z,8Z,10E,14Z)-OH(12S)); PA(22:5(4Z,7Z,10Z,13Z,16Z)/20:4(5Z,8Z,11Z,13E)+=O(15)); PA(22:5(4Z,7Z,10Z,13Z,16Z)/20:4(5Z,8Z,11Z,13E)-OH(15S)); PA(22:5(4Z,7Z,10Z,13Z,16Z)/20:4(5Z,8Z,11Z,14Z)); PA(22:5(4Z,7Z,10Z,13Z,16Z)/20:4(5Z,8Z,11Z,14Z)-OH(16R)); PA(22:5(4Z,7Z,10Z,13Z,16Z)/20:4(5Z,8Z,11Z,14Z)-OH(18R)); PA(22:5(4Z,7Z,10Z,13Z,16Z)/20:4(5Z,8Z,11Z,14Z)-OH(19S)); PA(22:5(4Z,7Z,10Z,13Z,16Z)/20:4(5Z,8Z,11Z,14Z)-OH(20)); PA(22:5(4Z,7Z,10Z,13Z,16Z)/20:4(6E,8Z,11Z,13E)-2OH(5S,15S)); PA(22:5(4Z,7Z,10Z,13Z,16Z)/20:4(6E,8Z,11Z,14Z)+=O(5)); PA(22:5(4Z,7Z,10Z,13Z,16Z)/20:4(6E,8Z,11Z,14Z)-OH(5S)); PA(22:5(4Z,7Z,10Z,13Z,16Z)/20:4(6Z,8E,10E,14Z)-2OH(5S,12R)); PA(22:5(4Z,7Z,10Z,13Z,16Z)/20:4(7E,9E,11Z,13E)-3OH(5S,6R,15S)); PA(22:5(4Z,7Z,10Z,13Z,16Z)/20:4(8Z,11Z,14Z,17Z)); PA(22:5(4Z,7Z,10Z,13Z,16Z)/20:4(8Z,11Z,14Z,17Z)-2OH(5S,6R)); PA(22:5(4Z,7Z,10Z,13Z,16Z)/20:5(5Z,8Z,10E,14Z,17Z)-OH(12)); PA(22:5(4Z,7Z,10Z,13Z,16Z)/20:5(5Z,8Z,11Z,14Z,16E)-OH(18)); PA(22:5(4Z,7Z,10Z,13Z,16Z)/20:5(5Z,8Z,11Z,14Z,16E)-OH(18R)); PA(22:5(4Z,7Z,10Z,13Z,16Z)/20:5(5Z,8Z,11Z,14Z,17Z)); PA(22:5(4Z,7Z,10Z,13Z,16Z)/20:5(6E,8Z,11Z,14Z,17Z)-OH(5)); PA(22:5(4Z,7Z,10Z,13Z,16Z)/20:5(7Z,9Z,11E,13E,17Z)-3OH(5,6,15)); PA(22:5(4Z,7Z,10Z,13Z,16Z)/22:0); PA(22:5(4Z,7Z,10Z,13Z,16Z)/22:1(13Z)); PA(22:5(4Z,7Z,10Z,13Z,16Z)/22:2(13Z,16Z)); PA(22:5(4Z,7Z,10Z,13Z,16Z)/22:4(7Z,10Z,13Z,16Z)); PA(22:5(4Z,7Z,10Z,13Z,16Z)/22:5(4Z,7Z,10Z,13Z,16Z)); PA(22:5(4Z,7Z,10Z,13Z,16Z)/22:5(4Z,7Z,10Z,13Z,19Z)-O(16,17)); PA(22:5(4Z,7Z,10Z,13Z,16Z)/22:5(7Z,10Z,13Z,16Z,19Z)); PA(22:5(4Z,7Z,10Z,13Z,16Z)/22:6(4Z,7Z,10Z,12E,16Z,19Z)-OH(14)); PA(22:5(4Z,7Z,10Z,13Z,16Z)/22:6(4Z,7Z,10Z,13E,15E,19Z)-OH(17)); PA(22:5(4Z,7Z,10Z,13Z,16Z)/22:6(4Z,7Z,10Z,13Z,16Z,19Z)); PA(22:5(4Z,7Z,10Z,13Z,16Z)/22:6(4Z,7Z,11E,13Z,15E,19Z)-2OH(10S,17)); PA(22:5(4Z,7Z,10Z,13Z,16Z)/22:6(4Z,8Z,10Z,13Z,16Z,19Z)-OH(7)); PA(22:5(4Z,7Z,10Z,13Z,16Z)/22:6(5Z,7Z,10Z,13Z,16Z,19Z)-OH(4)); PA(22:5(4Z,7Z,10Z,13Z,16Z)/22:6(5Z,8E,10Z,13Z,15E,19Z)-2OH(7S, 17S)); PA(22:5(4Z,7Z,10Z,13Z,16Z)/24:0); PA(22:5(4Z,7Z,10Z,13Z,16Z)/24:1(15Z)); PA(22:5(4Z,7Z,10Z,13Z,16Z)/5-iso PGF2VI); PA(22:5(4Z,7Z,10Z,13Z,16Z)/6 keto-PGF1alpha); PA(22:5(4Z,7Z,10Z,13Z,16Z)/LTE4); PA(22:5(4Z,7Z,10Z,13Z,16Z)/PGD1); PA(22:5(4Z,7Z,10Z,13Z,16Z)/PGD2); PA(22:5(4Z,7Z,10Z,13Z,16Z)/PGE1); PA(22:5(4Z,7Z,10Z,13Z,16Z)/PGE2); PA(22:5(4Z,7Z,10Z,13Z,16Z)/PGF1alpha); PA(22:5(4Z,7Z,10Z,13Z,16Z)/PGF2alpha); PA(22:5(4Z,7Z,10Z,13Z,16Z)/PGJ2); PA(22:5(4Z,7Z,10Z,13Z,16Z)/TXB2); PA(22:5(4Z,7Z,10Z,13Z,19Z)-O(16,17)/10:0); PA(22:5(4Z,7Z,10Z,13Z,19Z)-O(16,17)/12:0); PA(22:5(4Z,7Z,10Z,13Z,19Z)-O(16,17)/13:0); PA(22:5(4Z,7Z,10Z,13Z,19Z)-O(16,17)/14:0); PA(22:5(4Z,7Z,10Z,13Z,19Z)-O(16,17)/14:1(9Z)); PA(22:5(4Z,7Z,10Z,13Z,19Z)-O(16,17)/15:0); PA(22:5(4Z,7Z,10Z,13Z,19Z)-O(16,17)/16:0); PA(22:5(4Z,7Z,10Z,13Z,19Z)-O(16,17)/16:1(9Z)); PA(22:5(4Z,7Z,10Z,13Z,19Z)-O(16,17)/17:0); PA(22:5(4Z,7Z,10Z,13Z,19Z)-O(16,17)/18:0); PA(22:5(4Z,7Z,10Z,13Z,19Z)-O(16,17)/18:1(11Z)); PA(22:5(4Z,7Z,10Z,13Z,19Z)-O(16,17)/18:1(9Z)); PA(22:5(4Z,7Z,10Z,13Z,19Z)-O(16,17)/18:2(9Z,11Z)); PA(22:5(4Z,7Z,10Z,13Z,19Z)-O(16,17)/18:2(9Z,12Z)); PA(22:5(4Z,7Z,10Z,13Z,19Z)-O(16,17)/18:3(6Z,9Z,12Z)); PA(22:5(4Z,7Z,10Z,13Z,19Z)-O(16,17)/18:3(9Z,12Z,15Z)); PA(22:5(4Z,7Z,10Z,13Z,19Z)-O(16,17)/18:4(6Z,9Z,12Z,15Z)); PA(22:5(4Z,7Z,10Z,13Z,19Z)-O(16,17)/19:0); PA(22:5(4Z,7Z,10Z,13Z,19Z)-O(16,17)/19:2(10Z,13Z)); PA(22:5(4Z,7Z,10Z,13Z,19Z)-O(16,17)/20:0); PA(22:5(4Z,7Z,10Z,13Z,19Z)-O(16,17)/20:1(11Z)); PA(22:5(4Z,7Z,10Z,13Z,19Z)-O(16,17)/20:2(11Z,14Z)); PA(22:5(4Z,7Z,10Z,13Z,19Z)-O(16,17)/20:3(5Z,8Z,11Z)); PA(22:5(4Z,7Z,10Z,13Z,19Z)-O(16,17)/20:3(8Z,11Z,14Z)); PA(22:5(4Z,7Z,10Z,13Z,19Z)-O(16,17)/20:4(5Z,8Z,11Z,14Z)); PA(22:5(4Z,7Z,10Z,13Z,19Z)-O(16,17)/20:4(8Z,11Z,14Z,17Z)); PA(22:5(4Z,7Z,10Z,13Z,19Z)-O(16,17)/20:5(5Z,8Z,11Z,14Z,17Z)); PA(22:5(4Z,7Z,10Z,13Z,19Z)-O(16,17)/21:0); PA(22:5(4Z,7Z,10Z,13Z,19Z)-O(16,17)/22:0); PA(22:5(4Z,7Z,10Z,13Z,19Z)-O(16,17)/22:1(13Z)); PA(22:5(4Z,7Z,10Z,13Z,19Z)-O(16,17)/22:2(13Z,16Z)); PA(22:5(4Z,7Z,10Z,13Z,19Z)-O(16,17)/22:4(7Z,10Z,13Z,16Z)); PA(22:5(4Z,7Z,10Z,13Z,19Z)-O(16,17)/22:5(4Z,7Z,10Z,13Z,16Z)); PA(22:5(4Z,7Z,10Z,13Z,19Z)-O(16,17)/22:5(7Z,10Z,13Z,16Z,19Z)); PA(22:5(4Z,7Z,10Z,13Z,19Z)-O(16,17)/22:6(4Z,7Z,10Z,13Z,16Z,19Z)); PA(22:5(4Z,7Z,10Z,13Z,19Z)-O(16,17)/24:0); PA(22:5(4Z,7Z,10Z,13Z,19Z)-O(16,17)/24:1(15Z)); PA(22:5(4Z,7Z,10Z,13Z,19Z)-O(16,17)/2:0); PA(22:5(4Z,7Z,10Z,13Z,19Z)-O(16,17)/8:0); PA(22:5(4Z,7Z,10Z,13Z,19Z)-O(16,17)/a-13:0); PA(22:5(4Z,7Z,10Z,13Z,19Z)-O(16,17)/a-15:0); PA(22:5(4Z,7Z,10Z,13Z,19Z)-O(16,17)/a-17:0); PA(22:5(4Z,7Z,10Z,13Z,19Z)-O(16,17)/a-21:0); PA(22:5(4Z,7Z,10Z,13Z,19Z)-O(16,17)/a-25:0); PA(22:5(4Z,7Z,10Z,13Z,19Z)-O(16,17)/i-12:0); PA(22:5(4Z,7Z,10Z,13Z,19Z)-O(16,17)/i-13:0); PA(22:5(4Z,7Z,10Z,13Z,19Z)-O(16,17)/i-14:0); PA(22:5(4Z,7Z,10Z,13Z,19Z)-O(16,17)/i-15:0); PA(22:5(4Z,7Z,10Z,13Z,19Z)-O(16,17)/i-16:0); PA(22:5(4Z,7Z,10Z,13Z,19Z)-O(16,17)/i-17:0); PA(22:5(4Z,7Z,10Z,13Z,19Z)-O(16,17)/i-18:0); PA(22:5(4Z,7Z,10Z,13Z,19Z)-O(16,17)/i-19:0); PA(22:5(4Z,7Z,10Z,13Z,19Z)-O(16,17)/i-20:0); PA(22:5(4Z,7Z,10Z,13Z,19Z)-O(16,17)/i-21:0); PA(22:5(4Z,7Z,10Z,13Z,19Z)-O(16,17)/i-22:0); PA(22:5(4Z,7Z,10Z,13Z,19Z)-O(16,17)/i-24:0); PA(22:5(4Z,7Z,10Z,13Z,19Z)-O(16,17)/P-16:0); PA(22:5(7Z,10Z,13Z,16Z,19Z)/14:0); PA(22:5(7Z,10Z,13Z,16Z,19Z)/14:1(9Z)); PA(22:5(7Z,10Z,13Z,16Z,19Z)/15:0); PA(22:5(7Z,10Z,13Z,16Z,19Z)/16:0); PA(22:5(7Z,10Z,13Z,16Z,19Z)/16:1(9Z)); PA(22:5(7Z,10Z,13Z,16Z,19Z)/18:0); PA(22:5(7Z,10Z,13Z,16Z,19Z)/18:1(11Z)); PA(22:5(7Z,10Z,13Z,16Z,19Z)/18:1(12Z)-2OH(9,10)); PA(22:5(7Z,10Z,13Z,16Z,19Z)/18:1(12Z)-O(9S,10R)); PA(22:5(7Z,10Z,13Z,16Z,19Z)/18:1(9Z)); PA(22:5(7Z,10Z,13Z,16Z,19Z)/18:1(9Z)-O(12,13)); PA(22:5(7Z,10Z,13Z,16Z,19Z)/18:2(10E,12Z)+=O(9)); PA(22:5(7Z,10Z,13Z,16Z,19Z)/18:2(9Z,11E)+=O(13)); PA(22:5(7Z,10Z,13Z,16Z,19Z)/18:2(9Z,12Z)); PA(22:5(7Z,10Z,13Z,16Z,19Z)/18:3(10,12,15)-OH(9)); PA(22:5(7Z,10Z,13Z,16Z,19Z)/18:3(6Z,9Z,12Z)); PA(22:5(7Z,10Z,13Z,16Z,19Z)/18:3(9,11,15)-OH(13)); PA(22:5(7Z,10Z,13Z,16Z,19Z)/18:3(9Z,12Z,15Z)); PA(22:5(7Z,10Z,13Z,16Z,19Z)/18:4(6Z,9Z,12Z,15Z)); PA(22:5(7Z,10Z,13Z,16Z,19Z)/20:0); PA(22:5(7Z,10Z,13Z,16Z,19Z)/20:1(11Z)); PA(22:5(7Z,10Z,13Z,16Z,19Z)/20:2(11Z,14Z)); PA(22:5(7Z,10Z,13Z,16Z,19Z)/20:3(5Z,11Z,14Z)-O(8,9)); PA(22:5(7Z,10Z,13Z,16Z,19Z)/20:3(5Z,8Z,11Z)); PA(22:5(7Z,10Z,13Z,16Z,19Z)/20:3(5Z,8Z,11Z)-O(14R,15S)); PA(22:5(7Z,10Z,13Z,16Z,19Z)/20:3(5Z,8Z,14Z)-O(11S,12R)); PA(22:5(7Z,10Z,13Z,16Z,19Z)/20:3(6,8,11)-OH(5)); PA(22:5(7Z,10Z,13Z,16Z,19Z)/20:3(8Z,11Z,14Z)); PA(22:5(7Z,10Z,13Z,16Z,19Z)/20:3(8Z,11Z,14Z)-2OH(5,6)); PA(22:5(7Z,10Z,13Z,16Z,19Z)/20:3(8Z,11Z,14Z)-O(5,6)); PA(22:5(7Z,10Z,13Z,16Z,19Z)/20:4(5E,8Z,12Z,14Z)-OH(11R)); PA(22:5(7Z,10Z,13Z,16Z,19Z)/20:4(5Z,7E,11Z,14Z)-OH(9)); PA(22:5(7Z,10Z,13Z,16Z,19Z)/20:4(5Z,8Z,10E,14Z)-OH(12S)); PA(22:5(7Z,10Z,13Z,16Z,19Z)/20:4(5Z,8Z,11Z,13E)+=O(15)); PA(22:5(7Z,10Z,13Z,16Z,19Z)/20:4(5Z,8Z,11Z,13E)-OH(15S)); PA(22:5(7Z,10Z,13Z,16Z,19Z)/20:4(5Z,8Z,11Z,14Z)); PA(22:5(7Z,10Z,13Z,16Z,19Z)/20:4(5Z,8Z,11Z,14Z)-OH(16R)); PA(22:5(7Z,10Z,13Z,16Z,19Z)/20:4(5Z,8Z,11Z,14Z)-OH(17)); PA(22:5(7Z,10Z,13Z,16Z,19Z)/20:4(5Z,8Z,11Z,14Z)-OH(18R)); PA(22:5(7Z,10Z,13Z,16Z,19Z)/20:4(5Z,8Z,11Z,14Z)-OH(19S)); PA(22:5(7Z,10Z,13Z,16Z,19Z)/20:4(5Z,8Z,11Z,14Z)-OH(20)); PA(22:5(7Z,10Z,13Z,16Z,19Z)/20:4(6E,8Z,11Z,13E)-2OH(5S,15S)); PA(22:5(7Z,10Z,13Z,16Z,19Z)/20:4(6E,8Z,11Z,14Z)+=O(5)); PA(22:5(7Z,10Z,13Z,16Z,19Z)/20:4(6E,8Z,11Z,14Z)-OH(5S)); PA(22:5(7Z,10Z,13Z,16Z,19Z)/20:4(6Z,8E,10E,14Z)-2OH(5S,12R)); PA(22:5(7Z,10Z,13Z,16Z,19Z)/20:4(7E,9E,11Z,13E)-3OH(5S,6R,15S)); PA(22:5(7Z,10Z,13Z,16Z,19Z)/20:4(8Z,11Z,14Z,17Z)); PA(22:5(7Z,10Z,13Z,16Z,19Z)/20:4(8Z,11Z,14Z,17Z)-2OH(5S,6R)); PA(22:5(7Z,10Z,13Z,16Z,19Z)/20:5(5Z,8Z,10E,14Z,17Z)-OH(12)); PA(22:5(7Z,10Z,13Z,16Z,19Z)/20:5(5Z,8Z,11Z,14Z,16E)-OH(18)); PA(22:5(7Z,10Z,13Z,16Z,19Z)/20:5(5Z,8Z,11Z,14Z,16E)-OH(18R)); PA(22:5(7Z,10Z,13Z,16Z,19Z)/20:5(5Z,8Z,11Z,14Z,17Z)); PA(22:5(7Z,10Z,13Z,16Z,19Z)/20:5(6E,8Z,11Z,14Z,17Z)-OH(5)); PA(22:5(7Z,10Z,13Z,16Z,19Z)/20:5(7Z,9Z,11E,13E,17Z)-3OH(5,6,15)); PA(22:5(7Z,10Z,13Z,16Z,19Z)/22:0); PA(22:5(7Z,10Z,13Z,16Z,19Z)/22:1(13Z)); PA(22:5(7Z,10Z,13Z,16Z,19Z)/22:2(13Z,16Z)); PA(22:5(7Z,10Z,13Z,16Z,19Z)/22:4(7Z,10Z,13Z,16Z)); PA(22:5(7Z,10Z,13Z,16Z,19Z)/22:5(4Z,7Z,10Z,13Z,16Z)); PA(22:5(7Z,10Z,13Z,16Z,19Z)/22:5(4Z,7Z,10Z,13Z,19Z)-O(16,17)); PA(22:5(7Z,10Z,13Z,16Z,19Z)/22:5(7Z,10Z,13Z,16Z,19Z)); PA(22:5(7Z,10Z,13Z,16Z,19Z)/22:6(4Z,7Z,10Z,12E,16Z,19Z)-OH(14)); PA(22:5(7Z,10Z,13Z,16Z,19Z)/22:6(4Z,7Z,10Z,13E,15E,19Z)-OH(17)); PA(22:5(7Z,10Z,13Z,16Z,19Z)/22:6(4Z,7Z,10Z,13Z,16Z,19Z)); PA(22:5(7Z,10Z,13Z,16Z,19Z)/22:6(4Z,7Z,11E,13Z,15E,19Z)-2OH(10S,17)); PA(22:5(7Z,10Z,13Z,16Z,19Z)/22:6(4Z,8Z,10Z,13Z,16Z,19Z)-OH(7)); PA(22:5(7Z,10Z,13Z,16Z,19Z)/22:6(5Z,7Z,10Z,13Z,16Z,19Z)-OH(4)); PA(22:5(7Z,10Z,13Z,16Z,19Z)/22:6(5Z,8E,10Z,13Z,15E,19Z)-2OH(7S, 17S)); PA(22:5(7Z,10Z,13Z,16Z,19Z)/24:0); PA(22:5(7Z,10Z,13Z,16Z,19Z)/24:1(15Z)); PA(22:5(7Z,10Z,13Z,16Z,19Z)/5-iso PGF2VI); PA(22:5(7Z,10Z,13Z,16Z,19Z)/6 keto-PGF1alpha); PA(22:5(7Z,10Z,13Z,16Z,19Z)/LTE4); PA(22:5(7Z,10Z,13Z,16Z,19Z)/PGD1); PA(22:5(7Z,10Z,13Z,16Z,19Z)/PGD2); PA(22:5(7Z,10Z,13Z,16Z,19Z)/PGE1); PA(22:5(7Z,10Z,13Z,16Z,19Z)/PGE2); PA(22:5(7Z,10Z,13Z,16Z,19Z)/PGF1alpha); PA(22:5(7Z,10Z,13Z,16Z,19Z)/PGF2alpha); PA(22:5(7Z,10Z,13Z,16Z,19Z)/PGJ2); PA(22:5(7Z,10Z,13Z,16Z,19Z)/TXB2); PA(22:6(4Z,7Z,10Z,12E,16Z,19Z)-OH(14)/10:0); PA(22:6(4Z,7Z,10Z,12E,16Z,19Z)-OH(14)/12:0); PA(22:6(4Z,7Z,10Z,12E,16Z,19Z)-OH(14)/13:0); PA(22:6(4Z,7Z,10Z,12E,16Z,19Z)-OH(14)/14:0); PA(22:6(4Z,7Z,10Z,12E,16Z,19Z)-OH(14)/14:1(9Z)); PA(22:6(4Z,7Z,10Z,12E,16Z,19Z)-OH(14)/15:0); PA(22:6(4Z,7Z,10Z,12E,16Z,19Z)-OH(14)/16:0); PA(22:6(4Z,7Z,10Z,12E,16Z,19Z)-OH(14)/16:1(9Z)); PA(22:6(4Z,7Z,10Z,12E,16Z,19Z)-OH(14)/17:0); PA(22:6(4Z,7Z,10Z,12E,16Z,19Z)-OH(14)/18:0); PA(22:6(4Z,7Z,10Z,12E,16Z,19Z)-OH(14)/18:1(11Z)); PA(22:6(4Z,7Z,10Z,12E,16Z,19Z)-OH(14)/18:1(9Z)); PA(22:6(4Z,7Z,10Z,12E,16Z,19Z)-OH(14)/18:2(9Z,11Z)); PA(22:6(4Z,7Z,10Z,12E,16Z,19Z)-OH(14)/18:2(9Z,12Z)); PA(22:6(4Z,7Z,10Z,12E,16Z,19Z)-OH(14)/18:3(6Z,9Z,12Z)); PA(22:6(4Z,7Z,10Z,12E,16Z,19Z)-OH(14)/18:3(9Z,12Z,15Z)); PA(22:6(4Z,7Z,10Z,12E,16Z,19Z)-OH(14)/18:4(6Z,9Z,12Z,15Z)); PA(22:6(4Z,7Z,10Z,12E,16Z,19Z)-OH(14)/19:0); PA(22:6(4Z,7Z,10Z,12E,16Z,19Z)-OH(14)/19:2(10Z,13Z)); PA(22:6(4Z,7Z,10Z,12E,16Z,19Z)-OH(14)/20:0); PA(22:6(4Z,7Z,10Z,12E,16Z,19Z)-OH(14)/20:1(11Z)); PA(22:6(4Z,7Z,10Z,12E,16Z,19Z)-OH(14)/20:3(5Z,8Z,11Z)); PA(22:6(4Z,7Z,10Z,12E,16Z,19Z)-OH(14)/20:3(8Z,11Z,14Z)); PA(22:6(4Z,7Z,10Z,12E,16Z,19Z)-OH(14)/20:4(5Z,8Z,11Z,14Z)); PA(22:6(4Z,7Z,10Z,12E,16Z,19Z)-OH(14)/20:4(8Z,11Z,14Z,17Z)); PA(22:6(4Z,7Z,10Z,12E,16Z,19Z)-OH(14)/20:5(5Z,8Z,11Z,14Z,17Z)); PA(22:6(4Z,7Z,10Z,12E,16Z,19Z)-OH(14)/21:0); PA(22:6(4Z,7Z,10Z,12E,16Z,19Z)-OH(14)/22:0); PA(22:6(4Z,7Z,10Z,12E,16Z,19Z)-OH(14)/22:1(13Z)); PA(22:6(4Z,7Z,10Z,12E,16Z,19Z)-OH(14)/22:2(13Z,16Z)); PA(22:6(4Z,7Z,10Z,12E,16Z,19Z)-OH(14)/22:4(7Z,10Z,13Z,16Z)); PA(22:6(4Z,7Z,10Z,12E,16Z,19Z)-OH(14)/22:5(4Z,7Z,10Z,13Z,16Z)); PA(22:6(4Z,7Z,10Z,12E,16Z,19Z)-OH(14)/22:5(7Z,10Z,13Z,16Z,19Z)); PA(22:6(4Z,7Z,10Z,12E,16Z,19Z)-OH(14)/22:6(4Z,7Z,10Z,13Z,16Z,19Z)); PA(22:6(4Z,7Z,10Z,12E,16Z,19Z)-OH(14)/24:0); PA(22:6(4Z,7Z,10Z,12E,16Z,19Z)-OH(14)/24:1(15Z)); PA(22:6(4Z,7Z,10Z,12E,16Z,19Z)-OH(14)/2:0); PA(22:6(4Z,7Z,10Z,12E,16Z,19Z)-OH(14)/8:0); PA(22:6(4Z,7Z,10Z,12E,16Z,19Z)-OH(14)/a-13:0); PA(22:6(4Z,7Z,10Z,12E,16Z,19Z)-OH(14)/a-15:0); PA(22:6(4Z,7Z,10Z,12E,16Z,19Z)-OH(14)/a-17:0); PA(22:6(4Z,7Z,10Z,12E,16Z,19Z)-OH(14)/a-21:0); PA(22:6(4Z,7Z,10Z,12E,16Z,19Z)-OH(14)/a-25:0); PA(22:6(4Z,7Z,10Z,12E,16Z,19Z)-OH(14)/i-12:0); PA(22:6(4Z,7Z,10Z,12E,16Z,19Z)-OH(14)/i-13:0); PA(22:6(4Z,7Z,10Z,12E,16Z,19Z)-OH(14)/i-14:0); PA(22:6(4Z,7Z,10Z,12E,16Z,19Z)-OH(14)/i-15:0); PA(22:6(4Z,7Z,10Z,12E,16Z,19Z)-OH(14)/i-16:0); PA(22:6(4Z,7Z,10Z,12E,16Z,19Z)-OH(14)/i-17:0); PA(22:6(4Z,7Z,10Z,12E,16Z,19Z)-OH(14)/i-18:0); PA(22:6(4Z,7Z,10Z,12E,16Z,19Z)-OH(14)/i-19:0); PA(22:6(4Z,7Z,10Z,12E,16Z,19Z)-OH(14)/i-20:0); PA(22:6(4Z,7Z,10Z,12E,16Z,19Z)-OH(14)/i-21:0); PA(22:6(4Z,7Z,10Z,12E,16Z,19Z)-OH(14)/i-22:0); PA(22:6(4Z,7Z,10Z,12E,16Z,19Z)-OH(14)/i-24:0); PA(22:6(4Z,7Z,10Z,12E,16Z,19Z)-OH(14)/P-16:0); PA(22:6(4Z,7Z,10Z,13E,15E,19Z)-OH(17)/10:0); PA(22:6(4Z,7Z,10Z,13E,15E,19Z)-OH(17)/12:0); PA(22:6(4Z,7Z,10Z,13E,15E,19Z)-OH(17)/13:0); PA(22:6(4Z,7Z,10Z,13E,15E,19Z)-OH(17)/14:0); PA(22:6(4Z,7Z,10Z,13E,15E,19Z)-OH(17)/14:1(9Z)); PA(22:6(4Z,7Z,10Z,13E,15E,19Z)-OH(17)/15:0); PA(22:6(4Z,7Z,10Z,13E,15E,19Z)-OH(17)/16:0); PA(22:6(4Z,7Z,10Z,13E,15E,19Z)-OH(17)/16:1(9Z)); PA(22:6(4Z,7Z,10Z,13E,15E,19Z)-OH(17)/17:0); PA(22:6(4Z,7Z,10Z,13E,15E,19Z)-OH(17)/18:0); PA(22:6(4Z,7Z,10Z,13E,15E,19Z)-OH(17)/18:1(11Z)); PA(22:6(4Z,7Z,10Z,13E,15E,19Z)-OH(17)/18:1(9Z)); PA(22:6(4Z,7Z,10Z,13E,15E,19Z)-OH(17)/18:2(9Z,11Z)); PA(22:6(4Z,7Z,10Z,13E,15E,19Z)-OH(17)/18:2(9Z,12Z)); PA(22:6(4Z,7Z,10Z,13E,15E,19Z)-OH(17)/18:3(6Z,9Z,12Z)); PA(22:6(4Z,7Z,10Z,13E,15E,19Z)-OH(17)/18:3(9Z,12Z,15Z)); PA(22:6(4Z,7Z,10Z,13E,15E,19Z)-OH(17)/18:4(6Z,9Z,12Z,15Z)); PA(22:6(4Z,7Z,10Z,13E,15E,19Z)-OH(17)/19:0); PA(22:6(4Z,7Z,10Z,13E,15E,19Z)-OH(17)/19:2(10Z,13Z)); PA(22:6(4Z,7Z,10Z,13E,15E,19Z)-OH(17)/20:0); PA(22:6(4Z,7Z,10Z,13E,15E,19Z)-OH(17)/20:1(11Z)); PA(22:6(4Z,7Z,10Z,13E,15E,19Z)-OH(17)/20:2(11Z,14Z)); PA(22:6(4Z,7Z,10Z,13E,15E,19Z)-OH(17)/20:3(5Z,8Z,11Z)); PA(22:6(4Z,7Z,10Z,13E,15E,19Z)-OH(17)/20:3(8Z,11Z,14Z)); PA(22:6(4Z,7Z,10Z,13E,15E,19Z)-OH(17)/20:4(5Z,8Z,11Z,14Z)); PA(22:6(4Z,7Z,10Z,13E,15E,19Z)-OH(17)/20:4(8Z,11Z,14Z,17Z)); PA(22:6(4Z,7Z,10Z,13E,15E,19Z)-OH(17)/20:5(5Z,8Z,11Z,14Z,17Z)); PA(22:6(4Z,7Z,10Z,13E,15E,19Z)-OH(17)/21:0); PA(22:6(4Z,7Z,10Z,13E,15E,19Z)-OH(17)/22:0); PA(22:6(4Z,7Z,10Z,13E,15E,19Z)-OH(17)/22:1(13Z)); PA(22:6(4Z,7Z,10Z,13E,15E,19Z)-OH(17)/22:2(13Z,16Z)); PA(22:6(4Z,7Z,10Z,13E,15E,19Z)-OH(17)/22:4(7Z,10Z,13Z,16Z)); PA(22:6(4Z,7Z,10Z,13E,15E,19Z)-OH(17)/22:5(4Z,7Z,10Z,13Z,16Z)); PA(22:6(4Z,7Z,10Z,13E,15E,19Z)-OH(17)/22:5(7Z,10Z,13Z,16Z,19Z)); PA(22:6(4Z,7Z,10Z,13E,15E,19Z)-OH(17)/22:6(4Z,7Z,10Z,13Z,16Z,19Z)); PA(22:6(4Z,7Z,10Z,13E,15E,19Z)-OH(17)/24:0); PA(22:6(4Z,7Z,10Z,13E,15E,19Z)-OH(17)/24:1(15Z)); PA(22:6(4Z,7Z,10Z,13E,15E,19Z)-OH(17)/2:0); PA(22:6(4Z,7Z,10Z,13E,15E,19Z)-OH(17)/8:0); PA(22:6(4Z,7Z,10Z,13E,15E,19Z)-OH(17)/a-13:0); PA(22:6(4Z,7Z,10Z,13E,15E,19Z)-OH(17)/a-15:0); PA(22:6(4Z,7Z,10Z,13E,15E,19Z)-OH(17)/a-17:0); PA(22:6(4Z,7Z,10Z,13E,15E,19Z)-OH(17)/a-21:0); PA(22:6(4Z,7Z,10Z,13E,15E,19Z)-OH(17)/a-25:0); PA(22:6(4Z,7Z,10Z,13E,15E,19Z)-OH(17)/i-12:0); PA(22:6(4Z,7Z,10Z,13E,15E,19Z)-OH(17)/i-13:0); PA(22:6(4Z,7Z,10Z,13E,15E,19Z)-OH(17)/i-14:0); PA(22:6(4Z,7Z,10Z,13E,15E,19Z)-OH(17)/i-15:0); PA(22:6(4Z,7Z,10Z,13E,15E,19Z)-OH(17)/i-16:0); PA(22:6(4Z,7Z,10Z,13E,15E,19Z)-OH(17)/i-17:0); PA(22:6(4Z,7Z,10Z,13E,15E,19Z)-OH(17)/i-18:0); PA(22:6(4Z,7Z,10Z,13E,15E,19Z)-OH(17)/i-19:0); PA(22:6(4Z,7Z,10Z,13E,15E,19Z)-OH(17)/i-20:0); PA(22:6(4Z,7Z,10Z,13E,15E,19Z)-OH(17)/i-21:0); PA(22:6(4Z,7Z,10Z,13E,15E,19Z)-OH(17)/i-22:0); PA(22:6(4Z,7Z,10Z,13E,15E,19Z)-OH(17)/i-24:0); PA(22:6(4Z,7Z,10Z,13E,15E,19Z)-OH(17)/P-16:0); PA(22:6(4Z,7Z,10Z,13Z,16Z,19Z)/14:0); PA(22:6(4Z,7Z,10Z,13Z,16Z,19Z)/14:1(9Z)); PA(22:6(4Z,7Z,10Z,13Z,16Z,19Z)/15:0); PA(22:6(4Z,7Z,10Z,13Z,16Z,19Z)/16:0); PA(22:6(4Z,7Z,10Z,13Z,16Z,19Z)/16:1(9Z)); PA(22:6(4Z,7Z,10Z,13Z,16Z,19Z)/18:0); PA(22:6(4Z,7Z,10Z,13Z,16Z,19Z)/18:1(11Z)); PA(22:6(4Z,7Z,10Z,13Z,16Z,19Z)/18:1(12Z)-2OH(9,10)); PA(22:6(4Z,7Z,10Z,13Z,16Z,19Z)/18:1(12Z)-O(9S,10R)); PA(22:6(4Z,7Z,10Z,13Z,16Z,19Z)/18:1(9Z)); PA(22:6(4Z,7Z,10Z,13Z,16Z,19Z)/18:1(9Z)-O(12,13)); PA(22:6(4Z,7Z,10Z,13Z,16Z,19Z)/18:2(10E,12Z)+=O(9)); PA(22:6(4Z,7Z,10Z,13Z,16Z,19Z)/18:2(9Z,11E)+=O(13)); PA(22:6(4Z,7Z,10Z,13Z,16Z,19Z)/18:2(9Z,12Z)); PA(22:6(4Z,7Z,10Z,13Z,16Z,19Z)/18:3(10,12,15)-OH(9)); PA(22:6(4Z,7Z,10Z,13Z,16Z,19Z)/18:3(6Z,9Z,12Z)); PA(22:6(4Z,7Z,10Z,13Z,16Z,19Z)/18:3(9,11,15)-OH(13)); PA(22:6(4Z,7Z,10Z,13Z,16Z,19Z)/18:3(9Z,12Z,15Z)); PA(22:6(4Z,7Z,10Z,13Z,16Z,19Z)/18:4(6Z,9Z,12Z,15Z)); PA(22:6(4Z,7Z,10Z,13Z,16Z,19Z)/20:0); PA(22:6(4Z,7Z,10Z,13Z,16Z,19Z)/20:1(11Z)); PA(22:6(4Z,7Z,10Z,13Z,16Z,19Z)/20:2(11Z,14Z)); PA(22:6(4Z,7Z,10Z,13Z,16Z,19Z)/20:3(5Z,11Z,14Z)-O(8,9)); PA(22:6(4Z,7Z,10Z,13Z,16Z,19Z)/20:3(5Z,8Z,11Z)); PA(22:6(4Z,7Z,10Z,13Z,16Z,19Z)/20:3(5Z,8Z,11Z)-O(14R,15S)); PA(22:6(4Z,7Z,10Z,13Z,16Z,19Z)/20:3(5Z,8Z,14Z)-O(11S,12R)); PA(22:6(4Z,7Z,10Z,13Z,16Z,19Z)/20:3(6,8,11)-OH(5)); PA(22:6(4Z,7Z,10Z,13Z,16Z,19Z)/20:3(8Z,11Z,14Z)); PA(22:6(4Z,7Z,10Z,13Z,16Z,19Z)/20:3(8Z,11Z,14Z)-2OH(5,6)); PA(22:6(4Z,7Z,10Z,13Z,16Z,19Z)/20:3(8Z,11Z,14Z)-O(5,6)); PA(22:6(4Z,7Z,10Z,13Z,16Z,19Z)/20:4(5E,8Z,12Z,14Z)-OH(11R)); PA(22:6(4Z,7Z,10Z,13Z,16Z,19Z)/20:4(5Z,7E,11Z,14Z)-OH(9)); PA(22:6(4Z,7Z,10Z,13Z,16Z,19Z)/20:4(5Z,8Z,10E,14Z)-OH(12S)); PA(22:6(4Z,7Z,10Z,13Z,16Z,19Z)/20:4(5Z,8Z,11Z,13E)+=O(15)); PA(22:6(4Z,7Z,10Z,13Z,16Z,19Z)/20:4(5Z,8Z,11Z,13E)-OH(15S)); PA(22:6(4Z,7Z,10Z,13Z,16Z,19Z)/20:4(5Z,8Z,11Z,14Z)); PA(22:6(4Z,7Z,10Z,13Z,16Z,19Z)/20:4(5Z,8Z,11Z,14Z)-OH(16R)); PA(22:6(4Z,7Z,10Z,13Z,16Z,19Z)/20:4(5Z,8Z,11Z,14Z)-OH(17)); PA(22:6(4Z,7Z,10Z,13Z,16Z,19Z)/20:4(5Z,8Z,11Z,14Z)-OH(18R)); PA(22:6(4Z,7Z,10Z,13Z,16Z,19Z)/20:4(5Z,8Z,11Z,14Z)-OH(19S)); PA(22:6(4Z,7Z,10Z,13Z,16Z,19Z)/20:4(5Z,8Z,11Z,14Z)-OH(20)); PA(22:6(4Z,7Z,10Z,13Z,16Z,19Z)/20:4(6E,8Z,11Z,13E)-2OH(5S,15S)); PA(22:6(4Z,7Z,10Z,13Z,16Z,19Z)/20:4(6E,8Z,11Z,14Z)+=O(5)); PA(22:6(4Z,7Z,10Z,13Z,16Z,19Z)/20:4(6E,8Z,11Z,14Z)-OH(5S)); PA(22:6(4Z,7Z,10Z,13Z,16Z,19Z)/20:4(6Z,8E,10E,14Z)-2OH(5S,12R)); PA(22:6(4Z,7Z,10Z,13Z,16Z,19Z)/20:4(7E,9E,11Z,13E)-3OH(5S,6R,15S)); PA(22:6(4Z,7Z,10Z,13Z,16Z,19Z)/20:4(8Z,11Z,14Z,17Z)); PA(22:6(4Z,7Z,10Z,13Z,16Z,19Z)/20:4(8Z,11Z,14Z,17Z)-2OH(5S,6R)); PA(22:6(4Z,7Z,10Z,13Z,16Z,19Z)/20:5(5Z,8Z,10E,14Z,17Z)-OH(12)); PA(22:6(4Z,7Z,10Z,13Z,16Z,19Z)/20:5(5Z,8Z,11Z,14Z,16E)-OH(18)); PA(22:6(4Z,7Z,10Z,13Z,16Z,19Z)/20:5(5Z,8Z,11Z,14Z,16E)-OH(18R)); PA(22:6(4Z,7Z,10Z,13Z,16Z,19Z)/20:5(5Z,8Z,11Z,14Z,17Z)); PA(22:6(4Z,7Z,10Z,13Z,16Z,19Z)/20:5(6E,8Z,11Z,14Z,17Z)-OH(5)); PA(22:6(4Z,7Z,10Z,13Z,16Z,19Z)/20:5(7Z,9Z,11E,13E,17Z)-3OH(5,6,15)); PA(22:6(4Z,7Z,10Z,13Z,16Z,19Z)/22:0); PA(22:6(4Z,7Z,10Z,13Z,16Z,19Z)/22:1(13Z)); PA(22:6(4Z,7Z,10Z,13Z,16Z,19Z)/22:2(13Z,16Z)); PA(22:6(4Z,7Z,10Z,13Z,16Z,19Z)/22:4(7Z,10Z,13Z,16Z)); PA(22:6(4Z,7Z,10Z,13Z,16Z,19Z)/22:5(4Z,7Z,10Z,13Z,16Z)); PA(22:6(4Z,7Z,10Z,13Z,16Z,19Z)/22:5(4Z,7Z,10Z,13Z,19Z)-O(16,17)); PA(22:6(4Z,7Z,10Z,13Z,16Z,19Z)/22:5(7Z,10Z,13Z,16Z,19Z)); PA(22:6(4Z,7Z,10Z,13Z,16Z,19Z)/22:6(4Z,7Z,10Z,12E,16Z,19Z)-OH(14)); PA(22:6(4Z,7Z,10Z,13Z,16Z,19Z)/22:6(4Z,7Z,10Z,13E,15E,19Z)-OH(17)); PA(22:6(4Z,7Z,10Z,13Z,16Z,19Z)/22:6(4Z,7Z,10Z,13Z,16Z,19Z)); PA(22:6(4Z,7Z,10Z,13Z,16Z,19Z)/22:6(4Z,7Z,11E,13Z,15E,19Z)-2OH(10S,17)); PA(22:6(4Z,7Z,10Z,13Z,16Z,19Z)/22:6(4Z,8Z,10Z,13Z,16Z,19Z)-OH(7)); PA(22:6(4Z,7Z,10Z,13Z,16Z,19Z)/22:6(5Z,7Z,10Z,13Z,16Z,19Z)-OH(4)); PA(22:6(4Z,7Z,10Z,13Z,16Z,19Z)/22:6(5Z,8E,10Z,13Z,15E,19Z)-2OH(7S, 17S)); PA(22:6(4Z,7Z,10Z,13Z,16Z,19Z)/24:0); PA(22:6(4Z,7Z,10Z,13Z,16Z,19Z)/24:1(15Z)); PA(22:6(4Z,7Z,10Z,13Z,16Z,19Z)/5-iso PGF2VI); PA(22:6(4Z,7Z,10Z,13Z,16Z,19Z)/6 keto-PGF1alpha); PA(22:6(4Z,7Z,10Z,13Z,16Z,19Z)/LTE4); PA(22:6(4Z,7Z,10Z,13Z,16Z,19Z)/PGD1); PA(22:6(4Z,7Z,10Z,13Z,16Z,19Z)/PGD2); PA(22:6(4Z,7Z,10Z,13Z,16Z,19Z)/PGE1); PA(22:6(4Z,7Z,10Z,13Z,16Z,19Z)/PGE2); PA(22:6(4Z,7Z,10Z,13Z,16Z,19Z)/PGF1alpha); PA(22:6(4Z,7Z,10Z,13Z,16Z,19Z)/PGF2alpha); PA(22:6(4Z,7Z,10Z,13Z,16Z,19Z)/PGJ2); PA(22:6(4Z,7Z,10Z,13Z,16Z,19Z)/TXB2); PA(22:6(4Z,7Z,11E,13Z,15E,19Z)-2OH(10S,17)/10:0); PA(22:6(4Z,7Z,11E,13Z,15E,19Z)-2OH(10S,17)/12:0); PA(22:6(4Z,7Z,11E,13Z,15E,19Z)-2OH(10S,17)/13:0); PA(22:6(4Z,7Z,11E,13Z,15E,19Z)-2OH(10S,17)/14:0); PA(22:6(4Z,7Z,11E,13Z,15E,19Z)-2OH(10S,17)/14:1(9Z)); PA(22:6(4Z,7Z,11E,13Z,15E,19Z)-2OH(10S,17)/15:0); PA(22:6(4Z,7Z,11E,13Z,15E,19Z)-2OH(10S,17)/16:0)

Protein: Diacylglycerol kinase eta (gene DGKH, UniProt Q86XP1, HMDBP04232, locus 13q14.11); also called DAG kinase eta, DGK-eta, Diglyceride kinase eta (part 10 of 13)